Path2Models BMID000000140789: Lysine biosynthesis
Organism: Cyanothece sp. (strain ATCC 51142)
13 reactions and 11 genes.
The model assigns no subsystems; reactions are grouped by the KEGG pathway of their KEGG reaction, so a group may be only a fragment of its pathway. Arrows are two-way because the pipeline did not curate directions.

1. ATP:L-aspartate 4-phosphotransferase (MNXR861_i), EC 2.7.2.4
   ATP + L-aspartate(1-) <-> 4-phosphonato-L-aspartic acid(2-) + ADP  (intracellular)
   Genes: cce_4512

2. L-Aspartate-4-semialdehyde:NADP+ oxidoreductase (phosphorylating) (MNXR832_i), EC 1.2.1.11
   H(+) + 4-phosphonato-L-aspartic acid(2-) + NADPH <-> L-aspartate 4-semialdehyde + NADP(+) + phosphate  (intracellular)
   Genes: cce_0293

3. L-Homoserine:NAD+ oxidoreductase (MNXR3044_i), EC 1.1.1.3
   H(+) + NADH(2-) + L-aspartate 4-semialdehyde <-> L-homoserine zwitterion + NAD(+)  (intracellular)
   Genes: cce_2359

4. L-homoserine:NADP+ oxidoreductase (MNXR3045_i), EC 1.1.1.3
   H(+) + L-aspartate 4-semialdehyde + NADPH <-> L-homoserine zwitterion + NADP(+)  (intracellular)
   Genes: cce_2359

5. 2,3,4,5-Tetrahydrodipicolinate:NADP+ oxidoreductase (MNXR1556_i), EC 1.3.1.26
   H(+) + NADPH + (S)-2,3-dihydrodipicolinate <-> (S)-2,3,4,5-tetrahydrodipicolinate(2-) + NADP(+)  (intracellular)
   Genes: cce_2936

6. LL-2,6-diaminoheptanedioate:2-oxoglutarate aminotransferase (MNXR33992_i), EC 2.6.1.83
   H(+) + H2O + (S)-2,3,4,5-tetrahydrodipicolinate(2-) + L-glutamate <-> 2-oxoglutarate + (2S,6S)-2,6-diaminopimelic acid dizwitterion  (intracellular)
   Genes: cce_2605

7. LL-2,6-Diaminoheptanedioate 2-epimerase (MNXR1432_i), EC 5.1.1.7
   (2S,6S)-2,6-diaminopimelic acid dizwitterion <-> meso-2,6-diaminopimelic acid dizwitterion  (intracellular)
   Genes: cce_4146

8. meso-2,6-diaminoheptanedioate carboxy-lyase (L-lysine-forming) (MNXR1430_i), EC 4.1.1.20
   H(+) + meso-2,6-diaminopimelic acid dizwitterion <-> CO(2) + L-lysinium(1+)  (intracellular)
   Genes: cce_1351

9. UDP-N-acetylmuramoyl-L-alanyl-D-glutamate:(L)-meso-2,6-diaminoheptanedioate gamma-ligase (ADP-forming) (MNXR5186_i), EC 6.3.2.13
   H(+) + UDP-N-acetylmuramoyl-L-alanyl-D-gamma-glutamyl-meso-2,6-diaminoheptanedioate(4-) + ADP + phosphate <-> ATP + meso-2,6-diaminopimelic acid dizwitterion + UDP-N-acetylmuramoyl-L-alanyl-D-glutamate(4-)  (intracellular)
   Genes: cce_0818

10. acetyl-CoA:2-oxoglutarate C-acetyltransferase (thioester-hydrolysing, carboxymethyl forming) (MNXR2925_i), EC 2.3.3.14, 4.1.3.21
   H2O + 2-oxoglutarate + acetyl-CoA(4-) <-> H(+) + (2R)-homocitrate + CoA  (intracellular)
   Genes: cce_0549

11. 2,3,4,5-Tetrahydrodipicolinate:NAD+ oxidoreductase (MNXR15595_i), EC 1.3.1.26
   H(+) + NADH(2-) + (S)-2,3-dihydrodipicolinate <-> (S)-2,3,4,5-tetrahydrodipicolinate(2-) + NAD(+)  (intracellular)
   Genes: cce_2936

12. L-aspartate-4-semialdehyde hydro-lyase [adding pyruvate and cyclizing; (2S,4S)-4-hydroxy-2,3,4,5-tetrahydrodipicolinate-forming] (MNXR61396_i), EC 4.3.3.-, 4.3.3.7
   pyruvate + L-aspartate 4-semialdehyde <-> H(+) + H2O + (4S)-4-hydroxy-2,3,4,5-tetrahydro-(2S)-dipicolinate  (intracellular)
   Genes: cce_0294

13. UDP-N-acetylmuramoyl-L-alanyl-D-glutamyl-meso-2,6-diaminoheptanedioate:D-alanyl-D-alanine ligase(ADP-forming) (MNXR5251_i), EC 6.3.2.10, 6.3.2.15
   H(+) + UDP-N-acetylmuramoyl-L-alanyl-D-glutamyl-6-carboxy-L-lysyl-D-alanyl-D-alanine + ADP + phosphate <-> UDP-N-acetylmuramoyl-L-alanyl-D-gamma-glutamyl-meso-2,6-diaminoheptanedioate(4-) + ATP + D-alanyl-D-alanine  (intracellular)
   Genes: cce_4424